Pathway: Carbon metabolism - Candidatus Fermentimicrarchaeum limneticum
KEGG pathway flt01200
Organism: Candidatus Fermentimicrarchaeum limneticum (Prokaryotes > Archaea > Microcaldota > Fermentimicrarchaeum)
The steps and any description are KEGG's general ones. This genome's genes are matched to them by orthology.
Class: Pathway map

## Pentose phosphate pathway, non-oxidative phase, fructose-6P => ribose-5P (module M00007, complete in this genome)
1. D-Fructose 6-phosphate + D-Glyceraldehyde 3-phosphate <=> D-Erythrose 4-phosphate + D-Xylulose 5-phosphate (R01067, EC 2.2.1.1). Catalysed by transketolase: Sv326_1044, Sv326_1045.
2. D-Erythrose 4-phosphate + D-Fructose 6-phosphate <=> Sedoheptulose 7-phosphate + D-Glyceraldehyde 3-phosphate. Sedoheptulose 7-phosphate + D-Glyceraldehyde 3-phosphate <=> D-Erythrose 4-phosphate + D-Fructose 6-phosphate (R08575, EC 2.2.1.2). Catalysed by transaldolase: Sv326_1046.
3. Sedoheptulose 7-phosphate + D-Glyceraldehyde 3-phosphate <=> D-Ribose 5-phosphate + D-Xylulose 5-phosphate (R01641, EC 2.2.1.1). Catalysed by transketolase: Sv326_1044, Sv326_1045.
4. D-Xylulose 5-phosphate <=> D-Ribulose 5-phosphate. D-Ribulose 5-phosphate <=> D-Xylulose 5-phosphate (R01529, EC 5.1.3.1). Catalysed by ribulose-phosphate 3-epimerase: Sv326_1043.
5. D-Ribulose 5-phosphate <=> D-Ribose 5-phosphate. Reaction R01056. No gene is listed for this step.

## Pentose phosphate pathway, archaea, fructose-6P => ribose-5P (module M00580, complete in this genome)
1. D-Fructose 6-phosphate <=> D-arabino-Hex-3-ulose 6-phosphate. D-arabino-Hex-3-ulose 6-phosphate <=> D-Fructose 6-phosphate (R05339, EC 5.3.1.27). Catalysed by 6-phospho-3-hexuloisomerase: Sv326_1041.
2. D-arabino-Hex-3-ulose 6-phosphate <=> D-Ribulose 5-phosphate. D-Ribulose 5-phosphate + Formaldehyde <=> D-arabino-Hex-3-ulose 6-phosphate (R05338, EC 4.1.2.43). Catalysed by bifunctional enzyme Fae/Hps: Sv326_0214, Sv326_0884.
3. D-Ribulose 5-phosphate <=> D-Ribose 5-phosphate. Reaction R01056. No gene is listed for this step.

## Reductive pentose phosphate cycle (Calvin cycle) (module M00165, partly present)
1. CO2 + D-Ribulose 1,5-bisphosphate => 3-Phospho-D-glycerate. D-Ribulose 1,5-bisphosphate + CO2 + H2O <=> 2 3-Phospho-D-glycerate (R00024, EC 4.1.1.39). Catalysed by ribulose-bisphosphate carboxylase large chain: Sv326_1022.
2. 3-Phospho-D-glycerate <=> 3-Phospho-D-glyceroyl phosphate. ATP + 3-Phospho-D-glycerate <=> ADP + 3-Phospho-D-glyceroyl phosphate (R01512, EC 2.7.2.3). Catalysed by phosphoglycerate kinase: Sv326_0300.
3. 3-Phospho-D-glyceroyl phosphate <=> D-Glyceraldehyde 3-phosphate. D-Glyceraldehyde 3-phosphate + Orthophosphate + NAD+ <=> 3-Phospho-D-glyceroyl phosphate + NADH + H+ (R01061, EC 1.2.1.59). Catalysed by glyceraldehyde-3-phosphate dehydrogenase (NAD(P)+) (phosphorylating): Sv326_0301. Alternatively: D-Glyceraldehyde 3-phosphate + Orthophosphate + NADP+ <=> 3-Phospho-D-glyceroyl phosphate + NADPH + H+ (R01063, EC 1.2.1.59). Catalysed by glyceraldehyde-3-phosphate dehydrogenase (NAD(P)+) (phosphorylating): Sv326_0301.
4. D-Glyceraldehyde 3-phosphate <=> Glycerone phosphate (R01015, EC 5.3.1.1). Catalysed by triosephosphate isomerase (TIM): Sv326_0290.
5. D-Glyceraldehyde 3-phosphate + Glycerone phosphate <=> D-Fructose 1,6-bisphosphate. D-Fructose 1,6-bisphosphate <=> Glycerone phosphate + D-Glyceraldehyde 3-phosphate (R01068, EC 4.1.2.13). Catalysed by fructose 1,6-bisphosphate aldolase/phosphatase: Sv326_0575.
6. D-Fructose 1,6-bisphosphate => D-Fructose 6-phosphate. D-Fructose 1,6-bisphosphate + H2O <=> D-Fructose 6-phosphate + Orthophosphate (R00762, EC 3.1.3.11). Catalysed by fructose 1,6-bisphosphate aldolase/phosphatase: Sv326_0575.
7. D-Fructose 6-phosphate + D-Glyceraldehyde 3-phosphate <=> D-Erythrose 4-phosphate + D-Xylulose 5-phosphate. Reaction R01067 (Sv326_1044, Sv326_1045), as in step 1 of module M00007.
8. D-Erythrose 4-phosphate + Glycerone phosphate => Sedoheptulose 1,7-bisphosphate. Reaction R01829. No gene is listed for this step.
9. From the product of step 7: D-Erythrose 4-phosphate + D-Fructose 6-phosphate <=> Sedoheptulose 7-phosphate + D-Glyceraldehyde 3-phosphate. Reaction R08575 (Sv326_1046), as in step 2 of module M00007.
10. From the product of step 8: Sedoheptulose 1,7-bisphosphate => Sedoheptulose 7-phosphate. Reaction R01845. No gene is listed for this step.
11. Sedoheptulose 7-phosphate + D-Glyceraldehyde 3-phosphate <=> D-Ribose 5-phosphate + D-Xylulose 5-phosphate. Reaction R01641 (Sv326_1044, Sv326_1045), as in step 3 of module M00007.
12. D-Ribose 5-phosphate <=> D-Ribulose 5-phosphate. Reaction R01056. No gene is listed for this step.
13. From the product of step 11: D-Xylulose 5-phosphate <=> D-Ribulose 5-phosphate. Reaction R01529 (Sv326_1043), as in step 4 of module M00007.
14. D-Ribulose 5-phosphate => D-Ribulose 1,5-bisphosphate. Reaction R01523. No gene is listed for this step.

## Glycolysis (Embden-Meyerhof pathway), glucose => pyruvate (module M00001, partly present)
1. alpha-D-Glucose => alpha-D-Glucose 6-phosphate. alpha-D-Glucose + ADP <=> alpha-D-Glucose 6-phosphate + AMP (R09085, EC 2.7.1.147). Catalysed by ADP-dependent phosphofructokinase/glucokinase: Sv326_0933.
2. alpha-D-Glucose 6-phosphate <=> D-Fructose 6-phosphate (R13199, EC 5.3.1.9). Catalysed by glucose-6-phosphate isomerase, archaeal: Sv326_0571.
3. D-Fructose 6-phosphate => D-Fructose 1,6-bisphosphate. ADP + D-Fructose 6-phosphate <=> AMP + D-Fructose 1,6-bisphosphate (R05805, EC 2.7.1.146). Catalysed by ADP-dependent phosphofructokinase/glucokinase: Sv326_0933.
4. D-Fructose 1,6-bisphosphate <=> Glycerone phosphate + D-Glyceraldehyde 3-phosphate. Reaction R01068 (Sv326_0575), as in step 5 of module M00165.
5. Glycerone phosphate <=> D-Glyceraldehyde 3-phosphate. Reaction R01015 (Sv326_0290), as in step 4 of module M00165.
6. D-Glyceraldehyde 3-phosphate <=> 3-Phospho-D-glyceroyl phosphate. Reaction R01061 (Sv326_0301), as in step 3 of module M00165. Alternatively: Reaction R01063 (Sv326_0301), as in step 3 of module M00165.
7. 3-Phospho-D-glyceroyl phosphate <=> 3-Phospho-D-glycerate. Reaction R01512 (Sv326_0300), as in step 2 of module M00165.
8. 3-Phospho-D-glycerate <=> 2-Phospho-D-glycerate. 2-Phospho-D-glycerate <=> 3-Phospho-D-glycerate (R01518, EC 5.4.2.12). Catalysed by 2,3-bisphosphoglycerate-independent phosphoglycerate mutase: Sv326_0631.
9. 2-Phospho-D-glycerate <=> Phosphoenolpyruvate. 2-Phospho-D-glycerate <=> Phosphoenolpyruvate + H2O (R00658, EC 4.2.1.11). Catalysed by enolase 1/2/3: Sv326_0753.
10. Phosphoenolpyruvate => Pyruvate. Reaction R00200. No gene is listed for this step.

## Further reactions
Acetoacetyl-CoA <=> Acetyl-CoA. 2 Acetyl-CoA <=> CoA + Acetoacetyl-CoA (R00238, EC 2.3.1.9). Catalysed by acetyl-CoA C-acetyltransferase: Sv326_0137.
Acetyl-CoA <=> Pyruvate. 2 Reduced ferredoxin + Acetyl-CoA + CO2 + 2 H+ <=> 2 Oxidized ferredoxin + Pyruvate + CoA (R01196, EC 1.2.7.1). Catalysed by pyruvate ferredoxin oxidoreductase alpha subunit: Sv326_0314; pyruvate ferredoxin oxidoreductase beta subunit: Sv326_0315; pyruvate ferredoxin oxidoreductase delta subunit: Sv326_0313; 2-oxoisovalerate/pyruvate ferredoxin oxidoreductase gamma subunit: Sv326_0312.
Pyruvate => Phosphoenolpyruvate. ATP + Pyruvate + H2O <=> AMP + Phosphoenolpyruvate + Orthophosphate (R00199, EC 2.7.9.2). Catalysed by pyruvate, water dikinase: Sv326_0101.
D-Ribulose 1,5-bisphosphate => 2-Phosphoglycolate + 3-Phospho-D-glycerate. D-Ribulose 1,5-bisphosphate + Oxygen <=> 3-Phospho-D-glycerate + 2-Phosphoglycolate (R03140, EC 4.1.1.39). Catalysed by ribulose-bisphosphate carboxylase large chain: Sv326_1022.
Glycine => L-Serine. 5,10-Methylenetetrahydrofolate + Glycine + H2O <=> Tetrahydrofolate + L-Serine (R00945, EC 2.1.2.1). Catalysed by glycine hydroxymethyltransferase: Sv326_1123.
D-Glycerate => 2-Phospho-D-glycerate. D-Glycerate + ATP <=> 2-Phospho-D-glycerate + ADP (R08572, EC 2.7.1.165). Catalysed by glycerate 2-kinase: Sv326_0478.
Acetate => Acetyl-CoA. ATP + Acetate + CoA <=> AMP + Diphosphate + Acetyl-CoA (R00235, EC 6.2.1.1). Catalysed by acetyl-CoA synthetase: Sv326_0124.
10-Formyltetrahydrofolate => 5,10-Methenyltetrahydrofolate. 5,10-Methenyltetrahydrofolate + H2O <=> 10-Formyltetrahydrofolate + H+ (R01655, EC 3.5.4.9). Catalysed by methylenetetrahydrofolate dehydrogenase (NADP+) / methenyltetrahydrofolate cyclohydrolase: Sv326_1124; methenyltetrahydrofolate cyclohydrolase: Sv326_1020.
5,10-Methenyltetrahydrofolate => 5,10-Methylenetetrahydrofolate. 5,10-Methylenetetrahydrofolate + NADP+ <=> 5,10-Methenyltetrahydrofolate + NADPH (R01220, EC 1.5.1.5). Catalysed by methylenetetrahydrofolate dehydrogenase (NADP+) / methenyltetrahydrofolate cyclohydrolase: Sv326_1124.
D-Ribose 5-phosphate <=> 5-Phospho-alpha-D-ribose 1-diphosphate. ATP + D-Ribose 5-phosphate <=> AMP + 5-Phospho-alpha-D-ribose 1-diphosphate (R01049, EC 2.7.6.1). Catalysed by ribose-phosphate pyrophosphokinase: Sv326_1042, Sv326_1047.
2-Oxoglutarate <=> L-Glutamate. L-Glutamate + NADP+ + H2O <=> 2-Oxoglutarate + Ammonia + NADPH + H+ (R00248, EC 1.4.1.3). Catalysed by glutamate dehydrogenase (NAD(P)+): Sv326_1037.
alpha-D-Glucose 6-phosphate <=> beta-D-Fructose 6-phosphate (R02740, EC 5.3.1.9). Catalysed by glucose-6-phosphate isomerase, archaeal: Sv326_0571.
Ammonia => Carbamoyl phosphate. ATP + Ammonia + HCO3- <=> ADP + Carbamoyl phosphate + H2O (R00150, EC 2.7.2.2). Catalysed by carbamate kinase: Sv326_0236.
Formaldehyde => 5,10-Methylenetetrahydromethanopterin. 5,6,7,8-Tetrahydromethanopterin + Formaldehyde <=> 5,10-Methylenetetrahydromethanopterin + H2O (R08058, EC 4.2.1.147). Catalysed by bifunctional enzyme Fae/Hps: Sv326_0214, Sv326_0884.

## Modules complete in this genome
PRPP biosynthesis, ribose-5P => PRPP (M00005)
Pentose phosphate pathway, non-oxidative phase, fructose-6P => ribose-5P (M00007)
Pentose phosphate pathway, archaea, fructose-6P => ribose-5P (M00580)
Pyruvate oxidation, pyruvate => acetyl-CoA (M00307)
